One subsystem of Recon1_RPMI1640_FVA (opencobra/cobratoolbox), a genome-scale metabolic model of Homo sapiens: 5 reactions and 7 genes.

1. Pantothenate kinase, EC 2.7.1.33
   ATP C10H12N5O13P3 + (R)-Pantothenate => D-4'-Phosphopantothenate + ADP C10H12N5O10P2 + H+  (cytosol)
   Genes: (PANK3) or (PANK2) or (PANK1) or (PANK1) or (PANK2) or (PANK1) or (PANK2) or (PANK2) or (PANK4)

2. 4'-Phosphopantothenate:L-cysteine ligase, EC 6.3.2, 6.3.2.5
   D-4'-Phosphopantothenate + ATP C10H12N5O13P3 + cys-L => N-((R)-4-Phosphopantothenoyl)-L-cysteine + AMP C10H12N5O7P + H+ + Diphosphate  (cytosol)
   Genes: PPCS

3. Phosphopantothenoylcysteine decarboxylase, EC 4.1.1.36
   N-((R)-4-Phosphopantothenoyl)-L-cysteine + H+ => CO2 + Pantetheine 4'-phosphate  (cytosol)
   Genes: PPCDC

4. PTPAT
   ATP C10H12N5O13P3 + H+ + Pantetheine 4'-phosphate => Dephospho-CoA + Diphosphate  (cytosol)
   Genes: COASY

5. Dephospho-CoA kinase, EC 2.7.1.24
   ATP C10H12N5O13P3 + Dephospho-CoA => ADP C10H12N5O10P2 + CoA + H+  (cytosol)
   Genes: COASY

Subsystem: CoA Biosynthesis